One subsystem of model_modified (SysBioChalmers/EnzymeConstrained_humanModels), a genome-scale metabolic model of Homo sapiens: 7 reactions and 4 genes.

- L-carnitine [cytosol] + malonyl-carnitin [peroxisome] <-> L-carnitine [peroxisome] + malonyl-carnitin [cytosol]. HMR_3027, no gene assigned. PMID 14598172, 18406340, 6361812, 8132483, 1735445, 1988962, 2351134, 2355017, 7892212.
- CoA + malonyl-carnitin <-> L-carnitine + malonyl-CoA in the peroxisome. HMR_3028 (EC 2.3.1.21), encoded by CPT1A or CPT1B. PMID 1735445, 1988962, 2355017, 6361812, 7892212.
- L-carnitine [cytosol] + O-acetylcarnitine [peroxisome] <-> L-carnitine [peroxisome] + O-acetylcarnitine [cytosol]. HMR_3029, encoded by CRAT. PMID 14598172, 1735445, 18406340, 1988962, 2351134, 2355017, 6361812, 7892212, 8132483.
- CoA + O-acetylcarnitine <-> acetyl-CoA + L-carnitine in the peroxisome. HMR_3030 (EC 2.3.1.7), encoded by CRAT. PMID 2351134, 12562770, 14598172, 6361812, 8132483.
- L-carnitine [cytosol] + L-octanoylcarnitine [peroxisome] <-> L-carnitine [peroxisome] + L-octanoylcarnitine [cytosol]. HMR_3033, encoded by SLC25A20. PMID 14598172, 18406340, 6361812, 8132483, 1735445, 1988962, 2351134, 2355017, 7892212.
- L-carnitine [cytosol] + O-propanoylcarnitine [peroxisome] <-> L-carnitine [peroxisome] + O-propanoylcarnitine [cytosol]. HMR_3035, encoded by SLC25A20.
- CoA + O-propanoylcarnitine <-> L-carnitine + propanoyl-CoA in the peroxisome. HMR_3037 (EC 2.3.1.137), encoded by CRAT. PMID 2351134, 12562770.

Subsystem: Carnitine shuttle (peroxisomal)